One subsystem of AGORA2 Escherichia coli KTE117, a genome-scale metabolic model of Escherichia coli KTE117, version 2.01: 23 reactions and 22 genes.

1. Carbamoyl-Phosphate Synthase (Glutamine-Hydrolysing), EC 6.3.5.5
   2 ATP + L-glutamine + H2O + Bicarbonate => 2 ADP + Carbamoyl phosphate + L-glutamate + 2 H+ + phosphate  (cytosol)
   Genes: 1169378.3.66_4.peg or 1169378.3.67_1.peg
   Rhea 18636; KEGG R00575; MetaNetX MNXR96485

2. aspartate carbamoyltransferase, EC 2.1.3.2
   L-aspartate + Carbamoyl phosphate => N-Carbamoyl-L-aspartate + H+ + phosphate  (cytosol)
   Genes: 1169378.3.4406_5.peg
   Rhea 20016; KEGG R01397; MetaNetX MNXR96080

3. Dihydroorotase, EC 3.5.2.3
   (S)-dihydroorotate + H2O <=> N-Carbamoyl-L-aspartate + H+  (cytosol)
   Genes: 1169378.3.1131_6.peg
   Rhea 24299; KEGG R01993; MetaNetX MNXR97428

4. CTP Synthase (Glutamine), EC 6.3.4.2
   ATP + L-glutamine + H2O + UTP => ADP + CTP + L-glutamate + 2 H+ + phosphate  (cytosol)
   Genes: 1169378.3.2897_19.peg
   Rhea 26429; KEGG R00573; MetaNetX MNXR96945

5. dihydoorotic acid dehydrogenase (quinone8), EC 1.3.5.2
   (S)-dihydroorotate + Ubiquinone-8 => Orotate + Ubiquinol-8  (cytosol)
   Genes: 1169378.3.1018_12.peg
   MetaNetX MNXR68704

6. Orotidine-5-phosphate pyrophosphate phosphoribosyltransferase, EC 2.4.2.10
   Orotate + 5-Phospho-alpha-D-ribose 1-diphosphate => Orotidine 5-phosphate + Diphosphate  (cytosol)
   Genes: 1169378.3.3788_13.peg
   MetaNetX MNXR69599

7. Orotidine-5-Phosphate Decarboxylase, EC 4.1.1.23
   H+ + Orotidine 5-phosphate => CO2 + UMP  (cytosol)
   Genes: 1169378.3.1346_14.peg
   Rhea 11599; KEGG R00965; MetaNetX MNXR102190

8. dihydroorotic acid (menaquinone-8), EC 1.3.5.2
   (S)-dihydroorotate + Menaquinone 8 => Menaquinol 8 + Orotate  (cytosol)
   Genes: 1169378.3.1018_12.peg
   MetaNetX MNXR26702

9. Uridine Kinase (ATP:Uridine), EC 2.7.1.213, 2.7.1.48
   ATP + Uridine => ADP + H+ + UMP  (cytosol)
   Genes: WIG_RS11440 or WP_001295424.1 or (WP_000808388.1 or WIG_RS08090)
   KEGG R00964; MetaNetX MNXR105162

10. cytidine kinase (dCTP:Cytidine), EC 2.7.1.48
   Cytidine + dCTP => CMP + dCDP + H+  (cytosol)
   Genes: WIG_RS11440 or (WIG_RS08090 or WP_000808388.1)
   MetaNetX MNXR73903

11. cytidine kinase (dUTP:Cytidine), EC 2.7.1.48
   Cytidine + dUTP => CMP + dUDP + H+  (cytosol)
   Genes: WIG_RS11440 or (WP_000808388.1 or WIG_RS08090)
   MetaNetX MNXR73904

12. cytidine kinase (dATP:Cytidine), EC 2.7.1.48
   Cytidine + dATP => CMP + dADP + H+  (cytosol)
   Genes: WIG_RS11440 or (WP_000808388.1 or WIG_RS08090)
   MetaNetX MNXR59265

13. cytidine kinase (dGTP:Cytidine), EC 2.7.1.48
   Cytidine + dGTP => CMP + dGDP + H+  (cytosol)
   Genes: WIG_RS11440 or (WP_000808388.1 or WIG_RS08090)
   MetaNetX MNXR73843

14. cytidine kinase (dTTP:Cytidine), EC 2.7.1.48
   Cytidine + dTTP => CMP + dTDP + H+  (cytosol)
   Genes: WIG_RS11440 or (WP_000808388.1 or WIG_RS08090)
   MetaNetX MNXR73844

15. uridine kinase (GTP:Uridine), EC 2.7.1.48
   GTP + Uridine => GDP + H+ + UMP  (cytosol)
   Genes: WIG_RS11440 or WP_001295424.1 or (WIG_RS08090 or WP_000808388.1)
   KEGG R00968; MetaNetX MNXR105163

16. uridine kinase (ITP:Uridine), EC 2.7.1.48
   ITP(3-) + Uridine => H+ + IDP(3-) + UMP  (cytosol)
   Genes: WIG_RS11440 or WP_001295424.1 or (WIG_RS08090 or WP_000808388.1)
   KEGG R00970; MetaNetX MNXR105164

17. uridine kinase (UTP:Uridine), EC 2.7.1.48
   Uridine + UTP => H+ + UDP + UMP  (cytosol)
   Genes: WIG_RS11440 or (WIG_RS08090 or WP_000808388.1)
   MetaNetX MNXR73712

18. uridine kinase (dCTP:Uridine), EC 2.7.1.48
   dCTP + Uridine => dCDP + H+ + UMP  (cytosol)
   Genes: WIG_RS11440 or (WP_000808388.1 or WIG_RS08090)
   MetaNetX MNXR73895

19. uridine kinase (dUTP:Uridine), EC 2.7.1.48
   dUTP + Uridine => dUDP + H+ + UMP  (cytosol)
   Genes: WIG_RS11440 or (WP_000808388.1 or WIG_RS08090)
   MetaNetX MNXR73896

20. uridine kinase (dATP:Uridine), EC 2.7.1.48
   dATP + Uridine => dADP + H+ + UMP  (cytosol)
   Genes: WIG_RS11440 or (WP_000808388.1 or WIG_RS08090)
   MetaNetX MNXR59266

21. uridine kinase (dGTP:Uridine), EC 2.7.1.48
   dGTP + Uridine => dGDP + H+ + UMP  (cytosol)
   Genes: WIG_RS11440 or (WP_000808388.1 or WIG_RS08090)
   MetaNetX MNXR73814

22. uridine kinase (dTTP:Uridine), EC 2.7.1.48
   dTTP + Uridine => dTDP + H+ + UMP  (cytosol)
   Genes: WIG_RS11440 or (WP_000808388.1 or WIG_RS08090)
   MetaNetX MNXR73845

23. yUMP synthetase, EC 4.2.1.70
   alpha-D-Ribose 5-phosphate + uracil <=> H2O + Pseudouridine 5-phosphate  (cytosol)
   Genes: (WIG_RS06200 and WIG_RS10260) or ((WIG_RS16560 or WP_000846342.1) and WIG_RS21555 and WIG_RS10880 and WIG_RS15735 and (WIG_RS08990 or WP_000079092.1) and WIG_RS16315)
   MetaNetX MNXR70083

Subsystem: Pyrimidine synthesis